One subsystem of AGORA2 Bifidobacterium bifidum NCIMB 41171, a genome-scale metabolic model of Bifidobacterium bifidum NCIMB 41171, version 2.01: 9 reactions and 11 genes.

1. anthranilate synthase, EC 4.1.3.27
   chorismate + L-glutamine -> anthranilate + L-glutamate + H+ + Pyruvate  (cytosol)
   Genes: 398513.5.19_2.peg or 398513.5.486_1.peg

2. anthranilate phosphoribosyltransferase, EC 2.4.2.18
   anthranilate + 5-Phospho-alpha-D-ribose 1-diphosphate -> Diphosphate + N-(5-Phospho-D-ribosyl)anthranilate  (cytosol)
   Genes: 398513.5.715_5.peg

3. phosphoribosylanthranilate isomerase, EC 5.3.1.24
   N-(5-Phospho-D-ribosyl)anthranilate <-> 1-(2-Carboxyphenylamino)-1-deoxy-D-ribulose 5-phosphate  (cytosol)
   Genes: 398513.5.1189_7.peg

4. indole-3-glycerol-phosphate synthase, EC 4.1.1.48
   1-(2-Carboxyphenylamino)-1-deoxy-D-ribulose 5-phosphate + H+ -> C-(3-Indolyl)-glycerol 3-phosphate + CO2 + H2O  (cytosol)
   Genes: 398513.5.425_9_11.peg

5. tryptophan synthase (indoleglycerol phosphate), EC 4.2.1.20
   C-(3-Indolyl)-glycerol 3-phosphate + L-serine -> Glyceraldehyde 3-phosphate + H2O + L-tryptophan  (cytosol)
   Genes: 398513.5.424_10.peg or 398513.5.425_9_11.peg

6. tryptophan transaminase, EC 2.6.1.27
   2-Oxoglutarate + L-tryptophan <-> L-glutamate + Indolepyruvate  (cytosol)
   Genes: 398513.5.peg.1185

7. tryptophan synthase (indoleglycerol phosphate), EC 4.1.2.8, 4.2.1.20
   C-(3-Indolyl)-glycerol 3-phosphate -> Glyceraldehyde 3-phosphate + Indole  (cytosol)
   Genes: 398513.5.peg.424 and 398513.5.peg.425

8. tryptophan synthase (indole), EC 4.2.1.122, 4.2.1.20
   Indole + L-serine -> H2O + L-tryptophan  (cytosol)
   Genes: 398513.5.peg.424 and 398513.5.peg.425

9. anthranilate synthase 2, EC 4.1.3.27
   chorismate + Ammonium -> anthranilate + H2O + H+ + Pyruvate  (cytosol)
   Genes: 398513.5.peg.19 and 398513.5.peg.486

Genes: 398513.5.715_5.peg, 398513.5.19_2.peg, 398513.5.486_1.peg, 398513.5.peg.19, 398513.5.peg.486, 398513.5.425_9_11.peg, 398513.5.1189_7.peg, 398513.5.424_10.peg, 398513.5.peg.424, 398513.5.peg.425, 398513.5.peg.1185

Subsystem: Tryptophan metabolism